A KEGG organism pathway
Organism: Kordia sp. SMS9 (Prokaryotes > Bacteria > Bacteroidota > Kordia)
Projected from a reference pathway through KEGG orthologs, so not all of it need apply to this organism.

[Reaction sequence 1]
1) ADP => dADP. dADP + Thioredoxin disulfide + H2O <=> Thioredoxin + ADP (R02017, EC 1.17.4.1). Catalysed by ribonucleoside-diphosphate reductase alpha chain: nrdA (KORDIASMS9_01368); ribonucleoside-diphosphate reductase beta chain: nrdB (KORDIASMS9_01367).
2) dADP <=> dATP. ATP + dADP <=> ADP + dATP (R01137, EC 2.7.4.6). Catalysed by nucleoside-diphosphate kinase: ndk (KORDIASMS9_02613).
3) New starting compound: GDP => dGDP. dGDP + Thioredoxin disulfide + H2O <=> GDP + Thioredoxin (R02019, EC 1.17.4.1). Catalysed by ribonucleoside-diphosphate reductase alpha chain: nrdA; ribonucleoside-diphosphate reductase beta chain: nrdB.
4) dGDP <=> dGTP. ATP + dGDP <=> ADP + dGTP (R01857, EC 2.7.4.6). Catalysed by nucleoside-diphosphate kinase: ndk.
5) New starting compound: CDP => dCDP. dCDP + Thioredoxin disulfide + H2O <=> Thioredoxin + CDP (R02024, EC 1.17.4.1). Catalysed by ribonucleoside-diphosphate reductase alpha chain: nrdA; ribonucleoside-diphosphate reductase beta chain: nrdB.
6) dCDP <=> dCTP. ATP + dCDP <=> ADP + dCTP (R02326, EC 2.7.4.6). Catalysed by nucleoside-diphosphate kinase: ndk.
7) New starting compound: UDP <=> dUDP. dUDP + Thioredoxin disulfide + H2O <=> Thioredoxin + UDP (R02018, EC 1.17.4.1). Catalysed by ribonucleoside-diphosphate reductase alpha chain: nrdA; ribonucleoside-diphosphate reductase beta chain: nrdB.
8) dUDP <=> dUTP. ATP + dUDP <=> ADP + dUTP (R02331, EC 2.7.4.6). Catalysed by nucleoside-diphosphate kinase: ndk.

[Reaction sequence 2]
1) UDP <=> dUDP. Reaction R02018 (nrdA, nrdB), as in step 7 of reaction sequence 1.
2) dUDP <=> dUTP. Reaction R02331 (ndk), as in step 8 of reaction sequence 1.
3) dUTP => dUMP. dUTP + H2O <=> dUMP + Diphosphate (R02100, EC 3.6.1.23). Catalysed by dUTP diphosphatase: dut (KORDIASMS9_01265).
4) dUMP => dTMP. dUMP + 5,10-Methylenetetrahydrofolate <=> Dihydrofolate + dTMP (R02101, EC 2.1.1.45). Catalysed by thymidylate synthase: thyA (KORDIASMS9_01932).
5) dTMP => dTDP. ATP + dTMP <=> ADP + dTDP (R02094, EC 2.7.4.9). Catalysed by dTMP kinase: tmk (KORDIASMS9_03795).
6) dTDP <=> dTTP. ATP + dTDP <=> ADP + dTTP (R02093, EC 2.7.4.6). Catalysed by nucleoside-diphosphate kinase: ndk.

[Reaction sequence 3]
1) IMP => Xanthosine 5'-phosphate. IMP + NAD+ + H2O <=> Xanthosine 5'-phosphate + NADH + H+ (R01130, EC 1.1.1.205). Catalysed by IMP dehydrogenase: guaB (KORDIASMS9_03820).
2) Xanthosine 5'-phosphate => GMP. ATP + Xanthosine 5'-phosphate + Ammonia <=> AMP + Diphosphate + GMP (R01230, EC 6.3.5.2). Catalysed by GMP synthase (glutamine-hydrolysing): guaA (KORDIASMS9_02484). Alternatively: ATP + Xanthosine 5'-phosphate + L-Glutamine + H2O <=> AMP + Diphosphate + GMP + L-Glutamate (R01231, EC 6.3.5.2). Catalysed by GMP synthase (glutamine-hydrolysing): guaA.
3) GMP <=> GDP. ATP + GMP <=> ADP + GDP (R00332, EC 2.7.4.8). Catalysed by guanylate kinase: gmk (KORDIASMS9_00918).
4) GDP <=> GTP. ATP + GDP <=> ADP + GTP (R00330, EC 2.7.4.6). Catalysed by nucleoside-diphosphate kinase: ndk.

[Reaction sequence 4]
1) UMP <=> UDP. ATP + UMP <=> ADP + UDP (R00158, EC 2.7.4.22). Catalysed by uridylate kinase: pyrH (KORDIASMS9_01633).
2) UDP <=> UTP. ATP + UDP <=> ADP + UTP (R00156, EC 2.7.4.6). Catalysed by nucleoside-diphosphate kinase: ndk.
3) UTP => CTP. ATP + UTP + Ammonia <=> ADP + Orthophosphate + CTP (R00571, EC 6.3.4.2). Catalysed by CTP synthase: pyrG (KORDIASMS9_02492). Alternatively: ATP + UTP + L-Glutamine + H2O <=> ADP + Orthophosphate + CTP + L-Glutamate (R00573, EC 6.3.4.2). Catalysed by CTP synthase: pyrG.
4) CTP <=> CDP. ATP + CDP <=> ADP + CTP (R00570, EC 2.7.4.6). Catalysed by nucleoside-diphosphate kinase: ndk.

[Reaction sequence 5]
1) IMP => N6-(1,2-Dicarboxyethyl)-AMP. GTP + IMP + L-Aspartate <=> GDP + Orthophosphate + N6-(1,2-Dicarboxyethyl)-AMP (R01135, EC 6.3.4.4). Catalysed by adenylosuccinate synthase: purA (KORDIASMS9_02590).
2) N6-(1,2-Dicarboxyethyl)-AMP => AMP. N6-(1,2-Dicarboxyethyl)-AMP <=> Fumarate + AMP (R01083, EC 4.3.2.2). Catalysed by adenylosuccinate lyase: purB (KORDIASMS9_04000).
3) AMP <=> ADP. ATP + AMP <=> 2 ADP (R00127, EC 2.7.4.3). Catalysed by adenylate kinase: adk (KORDIASMS9_00124).
4) ADP <=> ATP. ATP + NDP <=> ADP + Nucleoside triphosphate (R00331, EC 2.7.4.6). Catalysed by nucleoside-diphosphate kinase: ndk.

[Reaction sequence 6 (genes listed for only part of it)]
1) GMP => Guanosine. GMP + H2O <=> Guanosine + Orthophosphate (R01227, EC 3.1.3.5). Catalysed by 5'-nucleotidase: yfkN (KORDIASMS9_03217), KORDIASMS9_03254; 5'/3'-nucleotidase: surE (KORDIASMS9_00471).
2) Guanosine <=> Guanine. Guanosine + Orthophosphate <=> Guanine + alpha-D-Ribose 1-phosphate (R02147, EC 2.4.2.1). Catalysed by purine-nucleoside phosphorylase: punA (KORDIASMS9_00557); purine-nucleoside phosphorylase: deoD (KORDIASMS9_03263).
3) Guanine => Xanthine. Reaction R01676. No gene is listed for this step.
4) Xanthine => Urate. Reaction R02103 or R02107. No gene is listed for this step.

[Further reactions]
IMP => Inosine. IMP + H2O <=> Inosine + Orthophosphate (R01126, EC 3.1.3.5). Catalysed by 5'-nucleotidase: yfkN, KORDIASMS9_03254; 5'/3'-nucleotidase: surE.
AMP => Adenosine. AMP + H2O <=> Adenosine + Orthophosphate (R00183, EC 3.1.3.5). Catalysed by 5'-nucleotidase: yfkN, KORDIASMS9_03254; 5'/3'-nucleotidase: surE.
Inosine <=> Hypoxanthine. Inosine + Orthophosphate <=> Hypoxanthine + alpha-D-Ribose 1-phosphate (R01863, EC 2.4.2.1). Catalysed by purine-nucleoside phosphorylase: punA; purine-nucleoside phosphorylase: deoD.
Adenine => Hypoxanthine. Adenine + H2O <=> Hypoxanthine + Ammonia (R01244, EC 3.5.4.2). Catalysed by adenine deaminase: adeC (KORDIASMS9_04429).
GMP => IMP. IMP + Ammonia + NADP+ <=> GMP + NADPH + H+ (R01134, EC 1.7.1.7). Catalysed by GMP reductase: guaC (KORDIASMS9_04168).
dGTP => Deoxyguanosine. dGTP + H2O <=> Deoxyguanosine + Triphosphate (R01856, EC 3.1.5.1). Catalysed by dGTPase: dgt (KORDIASMS9_01390).
dGMP => Deoxyguanosine. dGMP + H2O <=> Deoxyguanosine + Orthophosphate (R01968, EC 3.1.3.5). Catalysed by 5'-nucleotidase: yfkN, KORDIASMS9_03254; 5'/3'-nucleotidase: surE.
Deoxyguanosine <=> Guanine. Deoxyguanosine + Orthophosphate <=> Guanine + 2-Deoxy-D-ribose 1-phosphate (R01969, EC 2.4.2.1). Catalysed by purine-nucleoside phosphorylase: punA; purine-nucleoside phosphorylase: deoD.
dGMP <=> dGDP. ATP + dGMP <=> ADP + dGDP (R02090, EC 2.7.4.8). Catalysed by guanylate kinase: gmk.
Uracil => UMP. UMP + Diphosphate <=> Uracil + 5-Phospho-alpha-D-ribose 1-diphosphate (R00966, EC 2.4.2.9). Catalysed by uracil phosphoribosyltransferase: upp (KORDIASMS9_03653); pyrimidine operon attenuation protein / uracil phosphoribosyltransferase: pyrR (KORDIASMS9_03112), pyrR (KORDIASMS9_04281).
UMP => Uridine. UMP + H2O <=> Uridine + Orthophosphate (R00963, EC 3.1.3.5). Catalysed by 5'-nucleotidase: yfkN, KORDIASMS9_03254; 5'/3'-nucleotidase: surE.
Uridine => UMP. ATP + Uridine <=> ADP + UMP (R00964, EC 2.7.1.48). Catalysed by uridine kinase: prk (KORDIASMS9_00760), udk (KORDIASMS9_02631).
Uridine => UMP. GTP + Uridine <=> GDP + UMP (R00968, EC 2.7.1.48). Catalysed by uridine kinase: prk, udk.
Uridine <=> Uracil. Uridine + Orthophosphate <=> Uracil + alpha-D-Ribose 1-phosphate (R01876, EC 2.4.2.3). Catalysed by uridine phosphorylase: udp (KORDIASMS9_03565).
CMP => Cytidine. CMP + H2O <=> Cytidine + Orthophosphate (R00511, EC 3.1.3.5). Catalysed by 5'-nucleotidase: yfkN, KORDIASMS9_03254; 5'/3'-nucleotidase: surE.
Cytidine => CMP. ATP + Cytidine <=> ADP + CMP (R00513, EC 2.7.1.48). Catalysed by uridine kinase: prk, udk.
CMP <=> CDP. ATP + CMP <=> ADP + CDP (R00512, EC 2.7.4.25). Catalysed by CMP/dCMP kinase: cmk (KORDIASMS9_04287).
Cytidine => CMP. GTP + Cytidine <=> GDP + CMP (R00517, EC 2.7.1.48). Catalysed by uridine kinase: prk, udk.
Cytidine => Uridine. Cytidine + H2O <=> Uridine + Ammonia (R01878, EC 3.5.4.5). Catalysed by cytidine deaminase: cdd (KORDIASMS9_00172).
dCMP => dUMP. dCMP + H2O <=> dUMP + Ammonia (R01663, EC 3.5.4.12). Catalysed by dCMP deaminase: ribD (KORDIASMS9_01361).
dUMP => dUDP. ATP + dUMP <=> ADP + dUDP (R02098, EC 2.7.4.9). Catalysed by dTMP kinase: tmk.
dUMP => Deoxyuridine. dUMP + H2O <=> Deoxyuridine + Orthophosphate (R02102, EC 3.1.3.5). Catalysed by 5'-nucleotidase: yfkN, KORDIASMS9_03254; 5'/3'-nucleotidase: surE.
Deoxyuridine => dUMP. ATP + Deoxyuridine <=> ADP + dUMP (R02099, EC 2.7.1.21). Catalysed by thymidine kinase: tdk (KORDIASMS9_01048).
dCMP => Deoxycytidine. dCMP + H2O <=> Deoxycytidine + Orthophosphate (R01664, EC 3.1.3.5). Catalysed by 5'-nucleotidase: yfkN, KORDIASMS9_03254; 5'/3'-nucleotidase: surE.
Deoxycytidine => dCMP. ATP + Deoxycytidine <=> ADP + dCMP (R01666, EC 2.7.1.74). Catalysed by deoxyadenosine/deoxycytidine kinase: dck (KORDIASMS9_01945).
dCMP <=> dCDP. ATP + dCMP <=> ADP + dCDP (R01665, EC 2.7.4.25). Catalysed by CMP/dCMP kinase: cmk.
Deoxycytidine => Deoxyuridine. Deoxycytidine + H2O <=> Deoxyuridine + Ammonia (R02485, EC 3.5.4.5). Catalysed by cytidine deaminase: cdd.
dTMP => Thymidine. dTMP + H2O <=> Thymidine + Orthophosphate (R01569, EC 3.1.3.5). Catalysed by 5'-nucleotidase: yfkN, KORDIASMS9_03254; 5'/3'-nucleotidase: surE.
Thymidine => dTMP. ATP + Thymidine <=> ADP + dTMP (R01567, EC 2.7.1.21). Catalysed by thymidine kinase: tdk.
dTTP => dTMP. dTTP + H2O <=> dTMP + Diphosphate (R11323, EC 3.6.1.-). Catalysed by nucleoside triphosphate pyrophosphatase: maf (KORDIASMS9_02889).
Adenosine <=> Adenine. Adenosine + Orthophosphate <=> Adenine + alpha-D-Ribose 1-phosphate (R01561, EC 2.4.2.1). Catalysed by purine-nucleoside phosphorylase: punA; purine-nucleoside phosphorylase: deoD.
Xanthosine 5'-phosphate => Xanthosine. Xanthosine 5'-phosphate + H2O <=> Xanthosine + Orthophosphate (R02719, EC 3.1.3.5). Catalysed by 5'-nucleotidase: yfkN, KORDIASMS9_03254; 5'/3'-nucleotidase: surE.
Xanthosine <=> Xanthine. Xanthosine + Orthophosphate <=> Xanthine + alpha-D-Ribose 1-phosphate (R02297, EC 2.4.2.1). Catalysed by purine-nucleoside phosphorylase: punA; purine-nucleoside phosphorylase: deoD.
UTP => UMP. UTP + H2O <=> UMP + Diphosphate (R00662, EC 3.6.1.-). Catalysed by nucleoside triphosphate pyrophosphatase: maf.
CTP => CMP. CTP + H2O <=> CMP + Diphosphate (R00515, EC 3.6.1.-). Catalysed by nucleoside triphosphate pyrophosphatase: maf.
XTP => Xanthosine 5'-phosphate. XTP + H2O <=> Xanthosine 5'-phosphate + Diphosphate (R02720, EC 3.6.1.66). Catalysed by XTP/dITP diphosphohydrolase: KORDIASMS9_03988.
dIDP <=> dITP. ATP + dIDP <=> ADP + dITP (R03530, EC 2.7.4.6). Catalysed by nucleoside-diphosphate kinase: ndk.
dITP => 2'-Deoxyinosine 5'-phosphate. dITP + H2O <=> 2'-Deoxyinosine 5'-phosphate + Diphosphate (R03531, EC 3.6.1.66). Catalysed by XTP/dITP diphosphohydrolase: KORDIASMS9_03988.
2'-Deoxyinosine 5'-phosphate => Deoxyinosine. 2'-Deoxyinosine 5'-phosphate + H2O <=> Deoxyinosine + Orthophosphate (R12958, EC 3.1.3.5). Catalysed by 5'-nucleotidase: yfkN, KORDIASMS9_03254; 5'/3'-nucleotidase: surE.
Deoxyinosine <=> Hypoxanthine. Deoxyinosine + Orthophosphate <=> Hypoxanthine + 2-Deoxy-D-ribose 1-phosphate (R02748, EC 2.4.2.1). Catalysed by purine-nucleoside phosphorylase: punA; purine-nucleoside phosphorylase: deoD.
IDP <=> ITP. ATP + IDP <=> ADP + ITP (R00722, EC 2.7.4.6). Catalysed by nucleoside-diphosphate kinase: ndk.
dAMP <=> dADP. ATP + dAMP <=> ADP + dADP (R01547, EC 2.7.4.3). Catalysed by adenylate kinase: adk.
dAMP => Deoxyadenosine. dAMP + H2O <=> Deoxyadenosine + Orthophosphate (R02088, EC 3.1.3.5). Catalysed by 5'-nucleotidase: yfkN, KORDIASMS9_03254; 5'/3'-nucleotidase: surE.
Deoxyadenosine => dAMP. ATP + Deoxyadenosine <=> ADP + dAMP (R02089, EC 2.7.1.76). Catalysed by deoxyadenosine/deoxycytidine kinase: dck.
Deoxyadenosine <=> Adenine. Deoxyadenosine + Orthophosphate <=> Adenine + 2-Deoxy-D-ribose 1-phosphate (R02557, EC 2.4.2.1). Catalysed by purine-nucleoside phosphorylase: punA; purine-nucleoside phosphorylase: deoD.

Name of this pathway: Nucleotide metabolism - Kordia sp. SMS9
KEGG pathway kos01232
Class: Pathway map

[Modules complete in this genome]
Adenine ribonucleotide biosynthesis, IMP => ADP,ATP (M00049)
Guanine ribonucleotide biosynthesis, IMP => GDP,GTP (M00050)
Pyrimidine ribonucleotide biosynthesis, UMP => UDP/UTP,CDP/CTP (M00052)
Deoxyribonucleotide biosynthesis, ADP/GDP/CDP/UDP => dATP/dGTP/dCTP/dUTP (M00053)
Pyrimidine deoxyribonucleotide biosynthesis, UDP => dTTP (M00938)
